Path2Models BMID000000140791: Valine, leucine and isoleucine degradation
Organism: Orientia tsutsugamushi (strain Boryong)
10 reactions and 4 genes.
The model assigns no subsystems; reactions are grouped by the KEGG pathway of their KEGG reaction, so a group may be only a fragment of its pathway. Arrows are two-way because the pipeline did not curate directions.

reaction | equation | compartment | EC | gene rule | PMID
L-Isoleucine:oxygen oxidoreductase (deaminating) | H2O + L-isoleucine zwitterion + dioxygen ⇌ NH4(+) + hydrogen peroxide + (S)-3-methyl-2-oxovalerate | intracellular | 1.4.3.2 | OTBS_0394 | -
L-Isoleucine:2-oxoglutarate aminotransferase | 2-oxoglutarate + L-isoleucine zwitterion ⇌ (S)-3-methyl-2-oxovalerate + L-glutamate | intracellular | 2.6.1.42, 2.6.1.67 | OTBS_0394 | -
R07603 | 2 H(+) + (S)-3-methyl-2-oxovalerate + Thiamine diphosphate ⇌ CO(2) + 2-Methyl-1-hydroxybutyl-TPP | intracellular | 1.2.4.4 | OTBS_0019 | -
R07604 | H(+) + [Dihydrolipoyllysine-residue (2-methylpropanoyl)transferase] S-(2-methylbutanoyl)dihydrolipoyllysine + Thiamine diphosphate ⇌ 2-Methyl-1-hydroxybutyl-TPP + Enzyme N6-(lipoyl)lysine | intracellular | 1.2.4.4 | OTBS_0019 | -
enzyme N6-(dihydrolipoyl)lysine:NAD+ oxidoreductase | H(+) + NADH(2-) + Enzyme N6-(lipoyl)lysine ⇌ dihydrolipoylprotein + NAD(+) | intracellular | 1.8.1.4 | OTBS_0019 or OTBS_1490 or OTBS_1491 | -
(S)-2-methylbutanoyl-CoA:enzyme N6-(dihydrolipoyl)lysine S-(2-methylbutanoyl)transferase | dihydrolipoylprotein + 2-methylbutanoyl-CoA ⇌ CoA + [Dihydrolipoyllysine-residue (2-methylpropanoyl)transferase] S-(2-methylbutanoyl)dihydrolipoyllysine | intracellular | 2.3.1.168 | OTBS_0019 | -
L-leucine:NAD+ oxidoreductase (deaminating) | H(+) + NADH(2-) + NH4(+) + 4-methyl-2-oxopentanoate ⇌ L-leucine zwitterion + H2O + NAD(+) | intracellular | 1.4.1.9 | OTBS_0394 | -
L-Leucine:2-oxoglutarate aminotransferase | 4-methyl-2-oxopentanoate + L-glutamate ⇌ L-leucine zwitterion + 2-oxoglutarate | intracellular | 2.6.1.42, 2.6.1.6, 2.6.1.67 | OTBS_0394 | -
L-Valine:2-oxoglutarate aminotransferase | 3-methyl-2-oxobutanoate + L-glutamate ⇌ L-valine zwitterion + 2-oxoglutarate | intracellular | 2.6.1.42, 2.6.1.6 | OTBS_0394 | -
L-Valine:NAD+ oxidoreductase(deaminating) | H(+) + NADH(2-) + NH4(+) + 3-methyl-2-oxobutanoate ⇌ L-valine zwitterion + H2O + NAD(+) | intracellular | 1.4.1.23, 1.4.1.9 | OTBS_0394 | -

Genes: OTBS_0019, OTBS_1490, OTBS_1491, OTBS_0394